Path2Models BMID000000142682: Tetracycline biosynthesis
Organism: Ruminococcus torques L2-14
1 reaction and 3 genes.
The model assigns no subsystems; reactions are grouped by the KEGG pathway of their KEGG reaction, so a group may be only a fragment of its pathway. Arrows are two-way because the pipeline did not curate directions.

1. Acetyl-CoA:carbon-dioxide ligase (ADP-forming) (MNXR358_i), EC 6.4.1.2
   H(+) + malonyl-CoA(5-) + ADP + phosphate <=> acetyl-CoA(4-) + ATP + bicarbonate  (intracellular)
   Genes: RTO_10340 or RTO_10350 or RTO_10370
   KEGG R00742